Metabolic pathways - Mixta intestinalis (part 6 of 9)
KEGG pathway mint01100
Organism: Mixta intestinalis (Prokaryotes > Bacteria > Enterobacteria > Mixta)
Genes are placed on KEGG's reference pathway by orthology. The organism may not use every step.

Further reactions:
* 3,4-Dihydroxy-L-phenylalanine <=> 4,5-seco-Dopa. 3,4-Dihydroxy-L-phenylalanine + Oxygen <=> 4,5-seco-Dopa (R08836, EC 1.13.11.-). Catalysed by 4,5-DOPA dioxygenase extradiol: ygiD (C7M51_02756).
* Coproporphyrin III <=> Fe-coproporphyrin III. Fe-coproporphyrin III + 2 H+ <=> Coproporphyrin III + Fe2+ (R11329, EC 4.99.1.9). Catalysed by protoporphyrin/coproporphyrin ferrochelatase: hemH.
* (Z)-But-2-ene-1,2,3-tricarboxylate <=> (2S,3R)-3-Hydroxybutane-1,2,3-tricarboxylate. (2S,3R)-3-Hydroxybutane-1,2,3-tricarboxylate <=> (Z)-But-2-ene-1,2,3-tricarboxylate + H2O (R04425, EC 4.2.1.99). Catalysed by aconitate hydratase 2 / 2-methylisocitrate dehydratase: acnB_1, acnB_2; aconitate hydratase A / 2-methylisocitrate dehydratase: acnA.
* L-Leucine <=> 4-Methyl-2-oxopentanoate. L-Leucine + 2-Oxoglutarate <=> 4-Methyl-2-oxopentanoate + L-Glutamate (R01090, EC 2.6.1.42). Catalysed by branched-chain amino acid aminotransferase: ilvE.
* Oxaloacetate <=> L-Aspartate. L-Aspartate + 2-Oxoglutarate <=> Oxaloacetate + L-Glutamate (R00355, EC 2.6.1.1). Catalysed by aspartate aminotransferase: aspC.
* Pyruvate <=> L-Alanine. L-Alanine + 2-Oxoglutarate <=> Pyruvate + L-Glutamate (R00258, EC 2.6.1.2). Catalysed by alanine-synthesizing transaminase: alaA (C7M51_02105).
* N-Acetyl-L-citrulline <=> L-Citrulline. N-Acetyl-L-citrulline + H2O <=> Acetate + L-Citrulline (R09107, EC 3.5.1.16). Catalysed by acetylornithine deacetylase: argE.
* Anthraniloyl-CoA <=> 2-Methylquinolin-4-ol. Anthraniloyl-CoA + 2 Malonyl-CoA <=> 2-Methylquinolin-4-ol + 3 CO2 + 3 CoA (R12049, EC 2.3.1.-). Catalysed by acyl carrier protein: acpP_1 (C7M51_00831), acpP_2 (C7M51_00906), C7M51_01731.
* Indoleglycerol phosphate <=> Indole. Indoleglycerol phosphate <=> Indole + D-Glyceraldehyde 3-phosphate (R02340, EC 4.2.1.20). Catalysed by tryptophan synthase alpha chain: trpA; tryptophan synthase beta chain: trpB.
* Acetate <=> Acetyl-CoA. ATP + Acetate + CoA <=> AMP + Diphosphate + Acetyl-CoA (R00235, EC 6.2.1.1). Catalysed by acetyl-CoA synthetase: acs (C7M51_03054).
* CO2 <=> Formate. CO2 + Hydrogen <=> Formate (R12754, EC 1.17.98.5). Catalysed by formate dehydrogenase (hydrogenase) / hydrogen-dependent carbon dioxide reductase: fdhF_1 (C7M51_00234), fdhF_2 (C7M51_00235), fdhF_3 (C7M51_00238), fdhF_4 (C7M51_04185), fdhF_5 (C7M51_04186).
* 5,10-Methylenetetrahydrofolate <=> 5-Methyltetrahydrofolate. 5-Methyltetrahydrofolate + NAD+ <=> 5,10-Methylenetetrahydrofolate + NADH + H+ (R07168, EC 1.5.1.54). Catalysed by methylenetetrahydrofolate reductase (NADH): metF (C7M51_03258).
* L-4-Hydroxyphenylglycine + L-Arginine + L-Serine <=> Nocardicin G. 5 ATP + 3 L-4-Hydroxyphenylglycine + L-Arginine + L-Serine + H2O <=> 5 AMP + 5 Diphosphate + Nocardicin G + L-4-Hydroxyphenylglycyl-L-arginine (R10880). Catalysed by MbtH protein: ybdZ (C7M51_02066).
* L-Lysine <=> Cadaverine. L-Lysine <=> Cadaverine + CO2 (R00462, EC 4.1.1.18). Catalysed by lysine decarboxylase: ldcC (C7M51_00148); lysine decarboxylase: ddc (C7M51_01629).
* Thiamin monophosphate <=> Thiamine. Thiamin monophosphate + H2O <=> Thiamine + Orthophosphate (R02135, EC 3.1.3.1, 3.1.3.100). Catalysed by alkaline phosphatase: phoA; ribosome biogenesis GTPase / thiamine phosphate phosphatase: rsgA (C7M51_02902).
* 5-Hydroxyisourate <=> 5-Hydroxy-2-oxo-4-ureido-2,5-dihydro-1H-imidazole-5-carboxylate. 5-Hydroxyisourate + H2O <=> 5-Hydroxy-2-oxo-4-ureido-2,5-dihydro-1H-imidazole-5-carboxylate (R06601, EC 3.5.2.17). Catalysed by 5-hydroxyisourate hydrolase: hiuH (C7M51_01388).
* (S)-Allantoin <=> Allantoate. (S)-Allantoin + H2O <=> Allantoate (R02425, EC 3.5.2.5). Catalysed by allantoinase: pgdA (C7M51_00203).
* L-Threonine <=> 2-Oxobutanoate. L-Threonine <=> 2-Oxobutanoate + Ammonia (R00996, EC 4.3.1.19). Catalysed by threonine dehydratase: ilvA (C7M51_03227).
* (Gal)1 (GlcNAc)2 (S)1 <=> (Gal)1 (GlcNAc)1 (S)1. G13074 + H2O <=> G01391 + N-Acetyl-D-glucosamine (R07809, EC 3.2.1.52). Catalysed by hexosaminidase: chb (C7M51_00545), C7M51_01211.
* (Gal)1 (GlcNAc)2 (S)2 <=> (Gal)1 (GlcNAc)1 (S)1. G13073 + H2O <=> G01391 + N-Acetyl-D-glucosamine 6-sulfate (R07810, EC 3.2.1.52). Catalysed by hexosaminidase: chb, C7M51_01211.
* 7,8-Dihydroneopterin 3'-triphosphate <=> 6-Pyruvoyltetrahydropterin. 7,8-Dihydroneopterin 3'-triphosphate <=> 6-Pyruvoyltetrahydropterin + Triphosphate (R04286, EC 4.2.3.12). Catalysed by 6-pyruvoyltetrahydropterin/6-carboxytetrahydropterin synthase: queD.
* Ammonia <=> L-Glutamine. ATP + L-Glutamate + Ammonia <=> ADP + Orthophosphate + L-Glutamine (R00253, EC 6.3.1.2). Catalysed by glutamine synthetase: glnA (C7M51_03435).
* (2R)-3-Sulfolactate <=> 3-Sulfopyruvate. (2R)-3-Sulfolactate + NAD+ <=> 3-Sulfopyruvate + NADH + H+ (R07136, EC 1.1.1.37). Catalysed by malate dehydrogenase: mdh_2.
* 3-Oxopropanoate <=> Acetyl-CoA. 3-Oxopropanoate + CoA + NAD+ <=> Acetyl-CoA + CO2 + NADH + H+ (R00705, EC 1.2.1.18, 1.2.1.27). Catalysed by malonate-semialdehyde dehydrogenase (acetylating) / methylmalonate-semialdehyde dehydrogenase: bauC (C7M51_01803).
* 3-Oxopropanoate <=> Acetyl-CoA. 3-Oxopropanoate + CoA + NADP+ <=> Acetyl-CoA + CO2 + NADPH + H+ (R00706, EC 1.2.1.18). Catalysed by malonate-semialdehyde dehydrogenase (acetylating) / methylmalonate-semialdehyde dehydrogenase: bauC.
* O-Phospho-L-homoserine <=> L-Threonine. O-Phospho-L-homoserine + H2O <=> L-Threonine + Orthophosphate (R01466, EC 4.2.3.1). Catalysed by threonine synthase: thrC (C7M51_04316).
* Reduced FMN <=> FMN. Reduced FMN + NAD+ <=> FMN + NADH + H+ (R05705, EC 1.5.1.39, 1.5.1.41). Catalysed by NAD(P)H-flavin reductase: fre (C7M51_03159); FMN reductase [NAD(P)H]: nfrA2 (C7M51_01259).
* Ascorbate <=> L-Ascorbate 6-phosphate. Protein N(pi)-phospho-L-histidine + Ascorbate <=> Protein histidine + L-Ascorbate 6-phosphate (R07671, EC 2.7.1.194). Catalysed by ascorbate PTS system EIIC component: ulaA (C7M51_02517).
* L-Ribulose 5-phosphate <=> D-Xylulose 5-phosphate (R05850, EC 5.1.3.4). Catalysed by L-ribulose-5-phosphate 4-epimerase: araD (C7M51_01412).
* 1-Dephospho-KDO2-lipid A <=> 1-PEtN-KDO2-lipid A. Phosphatidylethanolamine + 1-Dephospho-KDO2-lipid A <=> Diacylglycerol + 1-PEtN-KDO2-lipid A (R12202, EC 2.7.8.43). Catalysed by lipid A ethanolaminephosphotransferase: eptA (C7M51_01186).
* L-Serine <=> Pyruvate. L-Serine <=> Pyruvate + Ammonia (R00220, EC 4.3.1.17, 4.3.1.19). Catalysed by L-serine dehydratase: sdaA (C7M51_01515); threonine dehydratase: ilvA.
* 8-Amino-7-(carboxyamino)nonanoate <=> Dethiobiotin. 8-Amino-7-(carboxyamino)nonanoate + ATP <=> Dethiobiotin + ADP + Orthophosphate (R12934, EC 6.3.3.3). Catalysed by dethiobiotin synthetase: bioD1_1, bioD1_2.
* Decaprenol phosphate + UDP-N-acetyl-D-glucosamine <=> GlcNAc-pyrophosphoryldecaprenol. UDP-N-acetyl-D-glucosamine + Decaprenol phosphate <=> UMP + GlcNAc-pyrophosphoryldecaprenol (R12075, EC 2.7.8.35). Catalysed by UDP-GlcNAc:undecaprenyl-phosphate/decaprenyl-phosphate GlcNAc-1-phosphate transferase: wecA_1 (C7M51_01877), wecA_2 (C7M51_03218).
* S-Adenosyl-L-methionine <=> S-Adenosyl-L-homocysteine. S-Adenosyl-L-methionine + DNA cytosine <=> S-Adenosyl-L-homocysteine + 5-Methylcytosine in DNA (R04858, EC 2.1.1.37). Catalysed by DNA (cytosine-5)-methyltransferase 1: dcm (C7M51_01796).
* 1D-myo-Inositol 3-phosphate <=> myo-Inositol. 1D-myo-Inositol 3-phosphate + H2O <=> myo-Inositol + Orthophosphate (R01187, EC 3.1.3.25). Catalysed by myo-inositol-1(or 4)-monophosphatase: suhB (C7M51_02366).
* Glycerone <=> Glycerone phosphate. ATP + Glycerone <=> ADP + Glycerone phosphate (R01011, EC 2.7.1.29). Catalysed by glycerone kinase: dhaK (C7M51_03051).
* (S)-Malate <=> Pyruvate + CO2. (S)-Malate + NADP+ <=> Pyruvate + CO2 + NADPH + H+ (R00216, EC 1.1.1.40). Catalysed by malate dehydrogenase (oxaloacetate-decarboxylating)(NADP+): maeB (C7M51_02278).
* sn-Glycerol 3-phosphate <=> 1-Acyl-sn-glycerol 3-phosphate. sn-Glycerol 3-phosphate + Acyl-CoA <=> 1-Acyl-sn-glycerol 3-phosphate + CoA (R00851, EC 2.3.1.15). Catalysed by glycerol-3-phosphate O-acyltransferase: plsB (C7M51_03088).
* 1-Acyl-sn-glycerol 3-phosphate <=> Phosphatidate. Phosphatidate + CoA <=> 1-Acyl-sn-glycerol 3-phosphate + Acyl-CoA (R02241, EC 2.3.1.51). Catalysed by 1-acyl-sn-glycerol-3-phosphate acyltransferase: plsC (C7M51_02742).
* (S)-1-Pyrroline-5-carboxylate <=> L-Proline. L-Proline + NAD+ <=> (S)-1-Pyrroline-5-carboxylate + NADH + H+ (R01248, EC 1.5.1.2). Catalysed by pyrroline-5-carboxylate reductase: proC.
* Canthaxanthin <=> Phoenicoxanthin. Canthaxanthin + 2 Reduced ferredoxin + H+ + Oxygen <=> Phoenicoxanthin + 2 Oxidized ferredoxin + H2O (R07568, EC 1.14.15.24). Catalysed by beta-carotene 3-hydroxylase: C7M51_04211.
* Phoenicoxanthin <=> Astaxanthin. Phoenicoxanthin + 2 Reduced ferredoxin + H+ + Oxygen <=> Astaxanthin + 2 Oxidized ferredoxin + H2O (R07572, EC 1.14.15.24). Catalysed by beta-carotene 3-hydroxylase: C7M51_04211.
* 1,6-Anhydro-N-acetyl-beta-muramate <=> N-Acetylmuramic acid 6-phosphate. ATP + 1,6-Anhydro-N-acetyl-beta-muramate + H2O <=> ADP + N-Acetylmuramic acid 6-phosphate (R12755, EC 2.7.1.170). Catalysed by anhydro-N-acetylmuramic acid kinase: anmK (C7M51_01191).
* Prephenate <=> L-Arogenate. Oxaloacetate + L-Arogenate <=> L-Aspartate + Prephenate (R01731, EC 2.6.1.57). Catalysed by aromatic-amino-acid transaminase: tyrB.
* Pectin <=> Pectate. Pectin + n H2O <=> n Methanol + Pectate (R02362, EC 3.1.1.11). Catalysed by pectinesterase: pemA (C7M51_02087).
* L-Ornithine <=> D-Ornithine (R00672, EC 5.1.1.10, 5.1.1.12). Catalysed by ornithine racemase: orr (C7M51_04181); amino-acid racemase: C7M51_02373.
* L-Arogenate <=> L-Phenylalanine. L-Arogenate <=> L-Phenylalanine + H2O + CO2 (R00691, EC 4.2.1.51). Catalysed by chorismate mutase / prephenate dehydratase: pheA.
* N-Acetyl-D-glucosamine <=> N-Acetyl-D-glucosamine 6-phosphate. ATP + N-Acetyl-D-glucosamine <=> ADP + N-Acetyl-D-glucosamine 6-phosphate (R01201, EC 2.7.1.59). Catalysed by N-acetylglucosamine kinase: nagK (C7M51_00935).
* L-Ornithine <=> Putrescine. L-Ornithine <=> Putrescine + CO2 (R00670, EC 4.1.1.17). Catalysed by ornithine decarboxylase: speF (C7M51_03616).
* Betaine aldehyde <=> Betaine. Betaine aldehyde + NAD+ + H2O <=> Betaine + NADH + 2 H+ (R02565, EC 1.2.1.8). Catalysed by betaine-aldehyde dehydrogenase: prr (C7M51_01275).
* Betaine aldehyde <=> Betaine. Betaine aldehyde + NADP+ + H2O <=> Betaine + NADPH + 2 H+ (R02566, EC 1.2.1.8). Catalysed by betaine-aldehyde dehydrogenase: prr.
* UDP-alpha-D-galactose <=> UDP-alpha-D-galactofuranose (R00505, EC 5.4.99.9). Catalysed by UDP-galactopyranose mutase: tuaH (C7M51_00322).
* Hexadecanoic acid <=> Palmitoyl-CoA. ATP + Hexadecanoic acid + CoA <=> AMP + Palmitoyl-CoA + Diphosphate (R01280, EC 6.2.1.3). Catalysed by long-chain-fatty-acid---CoA ligase: fadD (C7M51_01507).
* Ubiquinone + NADH + H+ => Ubiquinol + NAD+. Ubiquinone + NADH + H+ + 4 H+ <=> Ubiquinol + NAD+ + 4 H+ (R11945, EC 7.1.1.2). Catalysed by NADH-quinone oxidoreductase subunit A: ndhC (C7M51_02103); NADH-quinone oxidoreductase subunit B: nuoB (C7M51_02102); NADH-quinone oxidoreductase subunit E: nuoE (C7M51_02100); NADH-quinone oxidoreductase subunit F: nuoF (C7M51_02099); NADH-quinone oxidoreductase subunit G: nuoG (C7M51_02098); NADH-quinone oxidoreductase subunit H: nuoH (C7M51_02097); NADH-quinone oxidoreductase subunit I: nuoI (C7M51_02096); NADH-quinone oxidoreductase subunit J: nuoJ (C7M51_02095); NADH-quinone oxidoreductase subunit K: nuoK (C7M51_02094); NADH-quinone oxidoreductase subunit L: nuoL (C7M51_02093); NADH-quinone oxidoreductase subunit M: nuoM (C7M51_02092); NADH-quinone oxidoreductase subunit N: nuoN (C7M51_02091); NADH-quinone oxidoreductase subunit C/D: nuoC (C7M51_02101).
* D-Ribose 5-phosphate <=> 5-Phospho-alpha-D-ribose 1-diphosphate. ATP + D-Ribose 5-phosphate <=> AMP + 5-Phospho-alpha-D-ribose 1-diphosphate (R01049, EC 2.7.6.1). Catalysed by ribose-phosphate pyrophosphokinase: prs (C7M51_01088).
* 2-Oxoadipate <=> Glutaryl-CoA. 2-Oxoadipate + CoA + NAD+ <=> Glutaryl-CoA + CO2 + NADH + H+ (R01933, EC 1.2.1.-). Catalysed by dihydrolipoyl dehydrogenase: lpdA; 2-oxoglutarate dehydrogenase E2 component (dihydrolipoamide succinyltransferase): sucB.
* Cadaverine <=> N-Hydroxycadaverine. Cadaverine + FADH2 + Oxygen <=> N-Hydroxycadaverine + FAD + H2O (R13598, EC 1.14.13.-). Catalysed by putrescine/cadaverine/1,3-diaminopropane N-hydroxylase: iucD (C7M51_01630).
* Malonyl-[acyl-carrier protein] + Hexadecanoyl-[acp] <=> 3-Oxostearoyl-[acp]. Hexadecanoyl-[acp] + Malonyl-[acyl-carrier protein] <=> 3-Oxostearoyl-[acp] + Acyl-carrier protein + CO2 (R07762, EC 2.3.1.179, 2.3.1.41). Catalysed by 3-oxoacyl-[acyl-carrier-protein] synthase I: C7M51_01535, fabB; 3-oxoacyl-[acyl-carrier-protein] synthase II: fabF_5.
* 3-Oxostearoyl-[acp] <=> (3R)-3-Hydroxyoctadecanoyl-[acyl-carrier protein]. 3-Oxostearoyl-[acp] + NADPH + H+ <=> (3R)-3-Hydroxyoctadecanoyl-[acyl-carrier protein] + NADP+ (R07763, EC 1.1.1.100). Catalysed by 3-oxoacyl-[acyl-carrier protein] reductase: fabG_2, fabG_3, fabG_4.
* (3R)-3-Hydroxyoctadecanoyl-[acyl-carrier protein] <=> (2E)-Octadecenoyl-[acp]. (3R)-3-Hydroxyoctadecanoyl-[acyl-carrier protein] <=> (2E)-Octadecenoyl-[acp] + H2O (R07764, EC 2.3.1.-, 4.2.1.-). Catalysed by 3-hydroxyacyl-[acyl-carrier-protein] dehydratase: fabZ_1.
* (2E)-Octadecenoyl-[acp] <=> Octadecanoyl-[acyl-carrier protein]. (2E)-Octadecenoyl-[acp] + NADH + H+ <=> Octadecanoyl-[acyl-carrier protein] + NAD+ (R07765, EC 1.3.1.9). Catalysed by enoyl-[acyl-carrier protein] reductase I: fabI.
* Retinol <=> Retinal. Retinol + NAD+ <=> Retinal + NADH + H+ (R02124, EC 1.1.1.1). Catalysed by S-(hydroxymethyl)glutathione dehydrogenase / alcohol dehydrogenase: frmA (C7M51_01993); alcohol dehydrogenase, propanol-preferring: adhP (C7M51_03721).
* Links beta-Carotene and Zeaxanthin. beta-Carotene + 4 Reduced ferredoxin + 2 H+ + 2 Oxygen <=> Zeaxanthin + 4 Oxidized ferredoxin + 2 H2O (R09747, EC 1.14.15.24). Catalysed by beta-carotene 3-hydroxylase: C7M51_04211.
* CoA <=> Acyl-carrier protein. CoA + Apo-[acyl-carrier protein] <=> Adenosine 3',5'-bisphosphate + Acyl-carrier protein (R01625, EC 2.7.8.7). Catalysed by holo-[acyl-carrier protein] synthase: acpS_1 (C7M51_00828), acpS_2 (C7M51_02384); enterobactin synthetase component D / holo-[acyl-carrier protein] synthase: entD (C7M51_02063).
* Acyl-carrier protein <=> Pantetheine 4'-phosphate. Acyl-carrier protein + H2O <=> Pantetheine 4'-phosphate + Apo-[acyl-carrier protein] (R01623, EC 3.1.4.14). Catalysed by acyl carrier protein phosphodiesterase: acpH (C7M51_00372).
* Pantetheine 4'-phosphate <=> Dephospho-CoA. Dephospho-CoA + H2O <=> Pantetheine 4'-phosphate + AMP (R03036, EC 3.6.1.9). Catalysed by nucleoside triphosphate diphosphatase: mazG (C7M51_02543).
* (S)-3-Hydroxybutanoyl-CoA <=> (R)-3-Hydroxybutanoyl-CoA (R03276, EC 5.1.2.3). Catalysed by 3-hydroxyacyl-CoA dehydrogenase / enoyl-CoA hydratase / 3-hydroxybutyryl-CoA epimerase: fadJ; 3-hydroxyacyl-CoA dehydrogenase / enoyl-CoA hydratase / 3-hydroxybutyryl-CoA epimerase / enoyl-CoA isomerase: fadB.
* 3-Oxopropanoate <=> beta-Alanine. beta-Alanine + 2-Oxoglutarate <=> 3-Oxopropanoate + L-Glutamate (R00908, EC 2.6.1.19). Catalysed by 4-aminobutyrate aminotransferase: puuE.
* Propanoyl-CoA <=> Propanoyl phosphate. Propanoyl-CoA + Orthophosphate <=> Propanoyl phosphate + CoA (R00921, EC 2.3.1.8). Catalysed by phosphate acetyltransferase: pta; putative phosphotransacetylase: pduL.
* Propanoyl-CoA <=> 2-Methylacetoacetyl-CoA. Propanoyl-CoA + Acetyl-CoA <=> CoA + 2-Methylacetoacetyl-CoA (R00927, EC 2.3.1.16). Catalysed by acetyl-CoA acyltransferase: fadI, fadA.
* 2,5-Dichloro-4-oxohex-2-enedioate <=> 2,5-Dichloro-carboxymethylenebut-2-en-4-olide. 2,5-Dichloro-carboxymethylenebut-2-en-4-olide + H2O <=> 2,5-Dichloro-4-oxohex-2-enedioate (R06835, EC 3.1.1.45). Catalysed by carboxymethylenebutenolidase: clcD (C7M51_03171).
* Fumarate <=> L-Aspartate. L-Aspartate <=> Fumarate + Ammonia (R00490, EC 4.3.1.1). Catalysed by aspartate ammonia-lyase: aspA (C7M51_02923).
* L-Glutamate <=> L-Glutamine. L-Glutamine + H2O <=> L-Glutamate + Ammonia (R00256, EC 3.5.1.2, 6.3.5.5). Catalysed by glutaminase: glsA2 (C7M51_01241); carbamoyl-phosphate synthase large subunit: carB; carbamoyl-phosphate synthase small subunit: carA.
* 2-Oxoglutaramate <=> 2-Oxoglutarate. 2-Oxoglutaramate + H2O <=> 2-Oxoglutarate + Ammonia (R00269, EC 3.5.1.3). Catalysed by omega-amidase: C7M51_00205.
* L-Glutamate <=> D-Glutamate (R00260, EC 5.1.1.3). Catalysed by glutamate racemase: murI (C7M51_03242).
* 2-Oxoglutarate <=> L-Glutamate. 2 L-Glutamate + NADP+ <=> L-Glutamine + 2-Oxoglutarate + NADPH + H+ (R00114, EC 1.4.1.13). Catalysed by glutamate synthase (NADPH) large chain: gltB; glutamate synthase (NADPH) small chain: gltD_1.
* L-Glutamate <=> (S)-1-Pyrroline-5-carboxylate. (S)-1-Pyrroline-5-carboxylate + NAD+ + 2 H2O <=> L-Glutamate + NADH + H+ (R00707, EC 1.2.1.88). Catalysed by RHH-type transcriptional regulator, proline utilization regulon repressor / proline dehydrogenase / delta 1-pyrroline-5-carboxylate dehydrogenase: putA.
* 2-Oxoglutarate <=> L-Glutamate. L-Glutamate + NAD+ + H2O <=> 2-Oxoglutarate + Ammonia + NADH + H+ (R00243, EC 1.4.1.3). Catalysed by glutamate dehydrogenase (NAD(P)+): gdhA.
* 2-Hydroxy-3-oxopropanoate <=> 2-Dehydro-3-deoxy-D-glucarate. 2-Hydroxy-3-oxopropanoate + Pyruvate <=> 2-Dehydro-3-deoxy-D-glucarate (R03277, EC 4.1.2.20). Catalysed by 2-dehydro-3-deoxyglucarate aldolase: garL (C7M51_02549).
* Glyoxylate <=> Glycolate. Glycolate + NADP+ <=> Glyoxylate + NADPH + H+ (R00465, EC 1.1.1.79). Catalysed by glyoxylate/hydroxypyruvate/2-ketogluconate reductase: tkrA; glyoxylate/hydroxypyruvate reductase: ghrA.
* (4R)-4-Hydroxy-2-oxoglutarate <=> L-erythro-4-Hydroxyglutamate. L-erythro-4-Hydroxyglutamate + 2-Oxoglutarate <=> (4R)-4-Hydroxy-2-oxoglutarate + L-Glutamate (R05052, EC 2.6.1.1). Catalysed by aspartate aminotransferase: aspC.
* L-erythro-4-Hydroxyglutamate <=> L-1-Pyrroline-3-hydroxy-5-carboxylate. L-1-Pyrroline-3-hydroxy-5-carboxylate + NAD+ + 2 H2O <=> L-erythro-4-Hydroxyglutamate + NADH + H+ (R04444, EC 1.2.1.88). Catalysed by RHH-type transcriptional regulator, proline utilization regulon repressor / proline dehydrogenase / delta 1-pyrroline-5-carboxylate dehydrogenase: putA.
* L-erythro-4-Hydroxyglutamate <=> L-1-Pyrroline-3-hydroxy-5-carboxylate. L-1-Pyrroline-3-hydroxy-5-carboxylate + NADP+ + 2 H2O <=> L-erythro-4-Hydroxyglutamate + NADPH + H+ (R04445, EC 1.2.1.88). Catalysed by RHH-type transcriptional regulator, proline utilization regulon repressor / proline dehydrogenase / delta 1-pyrroline-5-carboxylate dehydrogenase: putA.
* L-erythro-4-Hydroxyglutamate <=> L-4-Hydroxyglutamate semialdehyde. L-erythro-4-Hydroxyglutamate + NADH + H+ <=> L-4-Hydroxyglutamate semialdehyde + NAD+ + H2O (R05051, EC 1.2.1.88). Catalysed by RHH-type transcriptional regulator, proline utilization regulon repressor / proline dehydrogenase / delta 1-pyrroline-5-carboxylate dehydrogenase: putA.
* Glycolaldehyde <=> Glycolate. Glycolaldehyde + NAD+ + H2O <=> Glycolate + NADH + H+ (R01333, EC 1.2.1.21). Catalysed by lactaldehyde dehydrogenase / glycolaldehyde dehydrogenase: aldA_2 (C7M51_01342).
* Pyridoxine <=> Pyridoxine phosphate. ATP + Pyridoxine <=> ADP + Pyridoxine phosphate (R01909, EC 2.7.1.35). Catalysed by pyridoxine kinase: pdxY (C7M51_01195).
* Glycine <=> L-2-Amino-3-oxobutanoic acid. Acetyl-CoA + Glycine <=> CoA + L-2-Amino-3-oxobutanoic acid (R00371, EC 2.3.1.29). Catalysed by glycine C-acetyltransferase: kbl (C7M51_03382).
* Glycine <=> L-Threonine. L-Threonine <=> Glycine + Acetaldehyde (R00751, EC 4.1.2.48). Catalysed by threonine aldolase: ltaE (C7M51_00720).
* L-Threonine <=> L-2-Amino-3-oxobutanoic acid. L-Threonine + NAD+ <=> L-2-Amino-3-oxobutanoic acid + NADH + H+ (R01465, EC 1.1.1.103). Catalysed by threonine 3-dehydrogenase: tdh (C7M51_03381).
* Ammonia <=> Hydroxylamine. Ammonia + NAD+ + H2O <=> Hydroxylamine + NADH + H+ (R00143, EC 1.7.99.1). Catalysed by hydroxylamine reductase: hcp (C7M51_00724).
* Ammonia <=> Carbamoyl phosphate. ATP + Ammonia + HCO3- <=> ADP + Carbamoyl phosphate + H2O (R00150, EC 2.7.2.2). Catalysed by carbamate kinase: arcC1 (C7M51_04192).
* Pyruvate <=> (S)-Lactate. (S)-Lactate + 2 Ferricytochrome c <=> Pyruvate + 2 Ferrocytochrome c + 2 H+ (R00196, EC 1.1.2.3). Catalysed by L-lactate dehydrogenase (cytochrome): lldD (C7M51_03537).
* Acetate <=> Acetyl adenylate. ATP + Acetate <=> Diphosphate + Acetyl adenylate (R00316, EC 6.2.1.1). Catalysed by acetyl-CoA synthetase: acs.
* Acetyl adenylate <=> Acetyl-CoA. Acetyl adenylate + CoA <=> AMP + Acetyl-CoA (R00236, EC 6.2.1.1). Catalysed by acetyl-CoA synthetase: acs.
* Acetaldehyde <=> Acetate. Acetaldehyde + NADP+ + H2O <=> Acetate + NADPH + H+ (R00711, EC 1.2.1.-). Catalysed by aldehyde dehydrogenase: ald1 (C7M51_01075).
* Methylphosphonate <=> alpha-D-Ribose 1-methylphosphonate 5-triphosphate. ATP + Methylphosphonate <=> alpha-D-Ribose 1-methylphosphonate 5-triphosphate + Adenine (R10185, EC 2.7.8.37). Catalysed by alpha-D-ribose 1-methylphosphonate 5-triphosphate synthase subunit PhnH: phnH (C7M51_01817).
* Methylglyoxal <=> Pyruvate. Methylglyoxal + NAD+ + H2O <=> Pyruvate + NADH + H+ (R00203, EC 1.2.1.22). Catalysed by lactaldehyde dehydrogenase / glycolaldehyde dehydrogenase: aldA_2.
* Acetyl phosphate <=> Acetate. Acetyl phosphate + H2O <=> Acetate + Orthophosphate (R00317, EC 3.6.1.7). Catalysed by acylphosphatase: yccX (C7M51_00805).
* Pyruvate <=> Acetyl-CoA. Acetyl-CoA + Formate <=> CoA + Pyruvate (R00212, EC 2.3.1.54). Catalysed by formate C-acetyltransferase: pflB (C7M51_00742).
* Pyruvate <=> (R)-Lactate. (R)-Lactate + NAD+ <=> Pyruvate + NADH + H+ (R00704, EC 1.1.1.28). Catalysed by D-lactate dehydrogenase (quinone): dld (C7M51_00645); D-lactate dehydrogenase: ldhA (C7M51_01367).
* Pyruvate <=> L-Cysteine. L-Cysteine + H2O <=> Hydrogen sulfide + Pyruvate + Ammonia (R00782, EC 4.4.1.13). Catalysed by cysteine-S-conjugate beta-lyase: metC_1, metC_2.
* L-Cystine <=> Thiocysteine. L-Cystine + H2O <=> Pyruvate + Ammonia + Thiocysteine (R02408, EC 4.4.1.13). Catalysed by cysteine-S-conjugate beta-lyase: metC_1, metC_2.
* L-Cysteate <=> 3-Sulfopyruvate. L-Cysteate + 2-Oxoglutarate <=> 3-Sulfopyruvate + L-Glutamate (R02433, EC 2.6.1.1). Catalysed by aspartate aminotransferase: aspC.
* D-Alanine <=> D-Alanyl-D-alanine. ATP + 2 D-Alanine <=> ADP + Orthophosphate + D-Alanyl-D-alanine (R01150, EC 6.3.2.4). Catalysed by D-alanine-D-alanine ligase: ddl (C7M51_00028).
* Pyruvate <=> Mercaptopyruvate. Mercaptopyruvate + Thioredoxin <=> Hydrogen sulfide + Pyruvate + Thioredoxin disulfide (R03105, EC 2.8.1.2). Catalysed by thiosulfate/3-mercaptopyruvate sulfurtransferase: sseA (C7M51_02354).
* L-Cysteine <=> D-Cysteine (R00903, EC 5.1.1.10). Catalysed by amino-acid racemase: C7M51_02373.
* D-Cysteine <=> Pyruvate. D-Cysteine + H2O <=> Hydrogen sulfide + Ammonia + Pyruvate (R01874, EC 4.4.1.15). Catalysed by D-cysteine desulfhydrase: dcyD (C7M51_01736).
* Pyruvate <=> Acetate. Pyruvate + Ubiquinone + H2O <=> Acetate + Ubiquinol + CO2 (R03145, EC 1.2.5.1). Catalysed by pyruvate dehydrogenase (quinone): poxB_1 (C7M51_00721), poxB_2 (C7M51_00722), ydaP (C7M51_01823).
* 3-Sulfinylpyruvate <=> 3-Sulfino-L-alanine. 3-Sulfino-L-alanine + 2-Oxoglutarate <=> 3-Sulfinylpyruvate + L-Glutamate (R02619, EC 2.6.1.1). Catalysed by aspartate aminotransferase: aspC.
* L-Cysteine + [Enzyme]-cysteine <=> [Enzyme]-S-sulfanylcysteine. [Enzyme]-cysteine + L-Cysteine <=> [Enzyme]-S-sulfanylcysteine + L-Alanine (R07460, EC 2.8.1.7). Catalysed by cysteine desulfurase: iscS (C7M51_02363).
* Pyruvate <=> (R)-Lactate. (R)-Lactate + Quinone <=> Pyruvate + Hydroquinone (R11591, EC 1.1.5.12). Catalysed by D-lactate dehydrogenase (quinone): dld.
* Mercaptopyruvate <=> L-Cysteine. L-Cysteine + 2-Oxoglutarate <=> Mercaptopyruvate + Glutamate (R00896, EC 2.6.1.1). Catalysed by aspartate aminotransferase: aspC.
* Phosphoenolpyruvate <=> Pyruvate. Nucleoside triphosphate + Pyruvate <=> NDP + Phosphoenolpyruvate (R02320, EC 2.7.1.40). Catalysed by pyruvate kinase: pykF, pykA.
* Oxaloacetate <=> L-Aspartate. L-Aspartate + H2O + Oxygen <=> Oxaloacetate + Ammonia + Hydrogen peroxide (R00357, EC 1.4.3.16). Catalysed by L-aspartate oxidase: nadB.
* Oxaloacetate <=> Pyruvate. Oxaloacetate + 2 Sodium cation <=> Pyruvate + CO2 + 2 Sodium cation (R12212, EC 7.2.4.2). Catalysed by oxaloacetate decarboxylase (Na+ extruding) subunit alpha: C7M51_04000; oxaloacetate decarboxylase (Na+ extruding) subunit gamma: oadG (C7M51_03999); carboxybiotin decarboxylase: oadB (C7M51_04001).
* 2-Oxoglutarate <=> Succinyl-CoA. 2-Oxoglutarate + CoA + NAD+ <=> Succinyl-CoA + CO2 + NADH + H+ (R08549, EC 1.2.1.105). Catalysed by 2-oxoglutarate dehydrogenase E1 component: sucA; dihydrolipoyl dehydrogenase: lpdA; 2-oxoglutarate dehydrogenase E2 component (dihydrolipoamide succinyltransferase): sucB.
* D-Glutamate <=> D-Glutamine. D-Glutamine + H2O <=> D-Glutamate + Ammonia (R01579, EC 3.5.1.2). Catalysed by glutaminase: glsA2.
* L-Glutamine <=> D-Glutamine (R00579, EC 5.1.1.10). Catalysed by amino-acid racemase: C7M51_02373.
* Long-chain acyl-[acyl-carrier protein] <=> 5'-Methylthioadenosine. Acyl-[acyl-carrier protein] + S-Adenosyl-L-methionine <=> Acyl-carrier protein + 5'-Methylthioadenosine + N-Acyl-L-homoserine lactone (R08940, EC 2.3.1.184). Catalysed by acyl homoserine lactone synthase: anoI (C7M51_00820); acyl homoserine lactone synthase: esaI (C7M51_02681).
* Succinate semialdehyde <=> 2,4-Dihydroxyhept-2-enedioate. Succinate semialdehyde + Pyruvate <=> 2,4-Dihydroxyhept-2-enedioate (R01647, EC 4.1.2.52). Catalysed by 4-hydroxy-2-oxoheptanedioate aldolase: C7M51_02425.
* 2-Methylprop-2-enoyl-CoA <=> (S)-3-Hydroxyisobutyryl-CoA. 2-Methylprop-2-enoyl-CoA + H2O <=> (S)-3-Hydroxyisobutyryl-CoA (R04224, EC 4.2.1.17). Catalysed by 3-hydroxyacyl-CoA dehydrogenase / enoyl-CoA hydratase / 3-hydroxybutyryl-CoA epimerase: fadJ; 3-hydroxyacyl-CoA dehydrogenase / enoyl-CoA hydratase / 3-hydroxybutyryl-CoA epimerase / enoyl-CoA isomerase: fadB.
* (S)-3-Hydroxyisobutyrate <=> (S)-Methylmalonate semialdehyde. (S)-3-Hydroxyisobutyrate + NAD+ <=> (S)-Methylmalonate semialdehyde + NADH + H+ (R05066, EC 1.1.1.31). Catalysed by 3-hydroxyisobutyrate dehydrogenase: hgd (C7M51_01317).
* (S)-Methylmalonate semialdehyde <=> Propanoyl-CoA. (S)-Methylmalonate semialdehyde + CoA + NAD+ <=> Propanoyl-CoA + CO2 + NADH + H+ (R00935, EC 1.2.1.27). Catalysed by malonate-semialdehyde dehydrogenase (acetylating) / methylmalonate-semialdehyde dehydrogenase: bauC.
* (9Z,12Z,15Z)-Octadecatrienoic acid <=> Phosphatidylcholine. Phosphatidylcholine + H2O <=> 1-Acyl-sn-glycero-3-phosphocholine + (9Z,12Z,15Z)-Octadecatrienoic acid (R07859, EC 3.1.1.4). Catalysed by phospholipase A1/A2: pldA (C7M51_03184).
* (9Z,12Z,15Z)-Octadecatrienoic acid <=> Phosphatidylcholine. Phosphatidylcholine + H2O <=> 2-Acyl-sn-glycero-3-phosphocholine + (9Z,12Z,15Z)-Octadecatrienoic acid (R07860, EC 3.1.1.32). Catalysed by phospholipase A1/A2: pldA.
* D-Phenylalanine <=> Phenylpyruvate. D-Phenylalanine + H2O + Quinone <=> Phenylpyruvate + Ammonia + Hydroquinone (R01374, EC 1.4.5.1). Catalysed by D-amino-acid dehydrogenase: dadA (C7M51_01494).
* 2-Phenylacetamide <=> Phenylacetic acid. 2-Phenylacetamide + H2O <=> Phenylacetic acid + Ammonia (R02540, EC 3.5.1.4). Catalysed by amidase: atzE (C7M51_02419).
* Mandelonitrile <=> Prunasin. Prunasin + H2O <=> Mandelonitrile + D-Glucose (R02558, EC 3.2.1.21). Catalysed by beta-glucosidase: C7M51_00488, C7M51_00646, bglB_1 (C7M51_01429), C7M51_02431.
* Prunasin <=> Amygdalin. Prunasin + D-Glucose <=> Amygdalin + H2O (R02985, EC 3.2.1.21). Catalysed by beta-glucosidase: C7M51_00488, C7M51_00646, bglB_1, C7M51_02431.
* Quercetin <=> Isoquercitrin. Isoquercitrin + H2O <=> Quercetin + beta-D-Glucose (R13065, EC 3.2.1.21). Catalysed by beta-glucosidase: C7M51_00488, C7M51_00646, bglB_1, C7M51_02431.
* Itaconate <=> Itaconyl-CoA. ATP + Itaconate + CoA <=> ADP + Orthophosphate + Itaconyl-CoA (R02404, EC 6.2.1.5). Catalysed by succinyl-CoA synthetase alpha subunit: sucD; succinyl-CoA synthetase beta subunit: sucC.
